A KEGG organism pathway
Organism: Burkholderia sp. PAMC 28687 (Prokaryotes > Bacteria > Betaproteobacteria > Burkholderia)
Projected from a reference pathway through KEGG orthologs, so not all of it need apply to this organism.

Reaction sequence 1
1) Acetyl-[acyl-carrier protein] + Malonyl-[acyl-carrier protein] => Acetoacetyl-[acp]. Acetyl-[acyl-carrier protein] + Malonyl-[acyl-carrier protein] <=> Acetoacetyl-[acp] + CO2 + Acyl-carrier protein (R04355, EC 2.3.1.179). Catalysed by 3-oxoacyl-[acyl-carrier-protein] synthase II: AX768_10785, AX768_30285.
2) Acetoacetyl-[acp] => (3R)-3-Hydroxybutanoyl-[acyl-carrier protein]. (3R)-3-Hydroxybutanoyl-[acyl-carrier protein] + NADP+ <=> Acetoacetyl-[acp] + NADPH + H+ (R04533, EC 1.1.1.100). Catalysed by 3-oxoacyl-[acyl-carrier protein] reductase: AX768_04790, fabG (AX768_08655), fabG (AX768_10795), fabG (AX768_11425), AX768_16195, fabG (AX768_18725), AX768_21045, AX768_21050, AX768_26085, AX768_29880, AX768_30265.
3) (3R)-3-Hydroxybutanoyl-[acyl-carrier protein] => But-2-enoyl-[acyl-carrier protein]. (3R)-3-Hydroxybutanoyl-[acyl-carrier protein] <=> But-2-enoyl-[acyl-carrier protein] + H2O (R04428, EC 4.2.1.59). Catalysed by 3-hydroxyacyl-[acyl-carrier-protein] dehydratase: fabZ (AX768_05805), fabZ (AX768_20205).
4) But-2-enoyl-[acyl-carrier protein] => Butyryl-[acp]. Butyryl-[acp] + NAD+ <=> But-2-enoyl-[acyl-carrier protein] + NADH + H+ (R04429, EC 1.3.1.9). Catalysed by enoyl-[acyl-carrier protein] reductase I: AX768_05455. Alternatively: Butyryl-[acp] + NADP+ <=> But-2-enoyl-[acyl-carrier protein] + NADPH + H+ (R04430, EC 1.3.1.10). Catalysed by enoyl-[acyl-carrier protein] reductase I: AX768_05455.
5) Butyryl-[acp] + Malonyl-[acyl-carrier protein] => 3-Oxohexanoyl-[acp]. Butyryl-[acp] + Malonyl-[acyl-carrier protein] <=> 3-Oxohexanoyl-[acp] + CO2 + Acyl-carrier protein (R04952, EC 2.3.1.179). Catalysed by 3-oxoacyl-[acyl-carrier-protein] synthase II: AX768_10785, AX768_30285.
6) 3-Oxohexanoyl-[acp] => (3R)-3-Hydroxyhexanoyl-[acyl-carrier protein]. (3R)-3-Hydroxyhexanoyl-[acyl-carrier protein] + NADP+ <=> 3-Oxohexanoyl-[acp] + NADPH + H+ (R04953, EC 1.1.1.100). Catalysed by 3-oxoacyl-[acyl-carrier protein] reductase: AX768_04790, fabG, AX768_16195, AX768_21045, AX768_21050, AX768_26085, AX768_29880, AX768_30265.
7) (3R)-3-Hydroxyhexanoyl-[acyl-carrier protein] => trans-Hex-2-enoyl-[acp]. (3R)-3-Hydroxyhexanoyl-[acyl-carrier protein] <=> trans-Hex-2-enoyl-[acp] + H2O (R04954, EC 4.2.1.59). Catalysed by 3-hydroxyacyl-[acyl-carrier-protein] dehydratase: fabZ.
8) trans-Hex-2-enoyl-[acp] => Hexanoyl-[acp]. Hexanoyl-[acp] + NAD+ <=> trans-Hex-2-enoyl-[acp] + NADH + H+ (R04955, EC 1.3.1.9). Catalysed by enoyl-[acyl-carrier protein] reductase I: AX768_05455. Alternatively: Hexanoyl-[acp] + NADP+ <=> trans-Hex-2-enoyl-[acp] + NADPH + H+ (R04956, EC 1.3.1.10). Catalysed by enoyl-[acyl-carrier protein] reductase I: AX768_05455.
9) Hexanoyl-[acp] + Malonyl-[acyl-carrier protein] => 3-Oxooctanoyl-[acp]. Hexanoyl-[acp] + Malonyl-[acyl-carrier protein] <=> 3-Oxooctanoyl-[acp] + CO2 + Acyl-carrier protein (R04957, EC 2.3.1.179). Catalysed by 3-oxoacyl-[acyl-carrier-protein] synthase II: AX768_10785, AX768_30285.
10) 3-Oxooctanoyl-[acp] => (3R)-3-Hydroxyoctanoyl-[acyl-carrier protein]. (3R)-3-Hydroxyoctanoyl-[acyl-carrier protein] + NADP+ <=> 3-Oxooctanoyl-[acp] + NADPH + H+ (R04536, EC 1.1.1.100). Catalysed by 3-oxoacyl-[acyl-carrier protein] reductase: AX768_04790, fabG, AX768_16195, AX768_21045, AX768_21050, AX768_26085, AX768_29880, AX768_30265.
11) (3R)-3-Hydroxyoctanoyl-[acyl-carrier protein] => trans-Oct-2-enoyl-[acp]. (3R)-3-Hydroxyoctanoyl-[acyl-carrier protein] <=> trans-Oct-2-enoyl-[acp] + H2O (R04537, EC 4.2.1.59). Catalysed by 3-hydroxyacyl-[acyl-carrier-protein] dehydratase: fabZ.
12) trans-Oct-2-enoyl-[acp] => Octanoyl-[acp]. Octanoyl-[acp] + NAD+ <=> trans-Oct-2-enoyl-[acp] + NADH + H+ (R04958, EC 1.3.1.9). Catalysed by enoyl-[acyl-carrier protein] reductase I: AX768_05455. Alternatively: Octanoyl-[acp] + NADP+ <=> trans-Oct-2-enoyl-[acp] + NADPH + H+ (R04959, EC 1.3.1.10). Catalysed by enoyl-[acyl-carrier protein] reductase I: AX768_05455.
13) Octanoyl-[acp] + Malonyl-[acyl-carrier protein] => 3-Oxodecanoyl-[acp]. Octanoyl-[acp] + Malonyl-[acyl-carrier protein] <=> 3-Oxodecanoyl-[acp] + CO2 + Acyl-carrier protein (R04960, EC 2.3.1.179). Catalysed by 3-oxoacyl-[acyl-carrier-protein] synthase II: AX768_10785, AX768_30285.
14) 3-Oxodecanoyl-[acp] => (3R)-3-Hydroxydecanoyl-[acyl-carrier protein]. (3R)-3-Hydroxydecanoyl-[acyl-carrier protein] + NADP+ <=> 3-Oxodecanoyl-[acp] + NADPH (R04534, EC 1.1.1.100). Catalysed by 3-oxoacyl-[acyl-carrier protein] reductase: AX768_04790, fabG, AX768_16195, AX768_21045, AX768_21050, AX768_26085, AX768_29880, AX768_30265.
15) (3R)-3-Hydroxydecanoyl-[acyl-carrier protein] => trans-Dec-2-enoyl-[acp]. (3R)-3-Hydroxydecanoyl-[acyl-carrier protein] <=> trans-Dec-2-enoyl-[acp] + H2O (R04535, EC 4.2.1.59). Catalysed by 3-hydroxyacyl-[acyl-carrier-protein] dehydratase: fabZ.
16) trans-Dec-2-enoyl-[acp] => Decanoyl-[acp]. Decanoyl-[acp] + NAD+ <=> trans-Dec-2-enoyl-[acp] + NADH + H+ (R04961, EC 1.3.1.9). Catalysed by enoyl-[acyl-carrier protein] reductase I: AX768_05455. Alternatively: Decanoyl-[acp] + NADP+ <=> trans-Dec-2-enoyl-[acp] + NADPH + H+ (R04962, EC 1.3.1.10). Catalysed by enoyl-[acyl-carrier protein] reductase I: AX768_05455.
17) Decanoyl-[acp] + Malonyl-[acyl-carrier protein] => 3-Oxododecanoyl-[acp]. Decanoyl-[acp] + Malonyl-[acyl-carrier protein] <=> 3-Oxododecanoyl-[acp] + CO2 + Acyl-carrier protein (R04963, EC 2.3.1.179). Catalysed by 3-oxoacyl-[acyl-carrier-protein] synthase II: AX768_10785, AX768_30285.
18) 3-Oxododecanoyl-[acp] => (3R)-3-Hydroxydodecanoyl-[acyl-carrier protein]. (3R)-3-Hydroxydodecanoyl-[acyl-carrier protein] + NADP+ <=> 3-Oxododecanoyl-[acp] + NADPH + H+ (R04964, EC 1.1.1.100). Catalysed by 3-oxoacyl-[acyl-carrier protein] reductase: AX768_04790, fabG, AX768_16195, AX768_21045, AX768_21050, AX768_26085, AX768_29880, AX768_30265.
19) (3R)-3-Hydroxydodecanoyl-[acyl-carrier protein] => trans-Dodec-2-enoyl-[acp]. (3R)-3-Hydroxydodecanoyl-[acyl-carrier protein] <=> trans-Dodec-2-enoyl-[acp] + H2O (R04965, EC 4.2.1.59). Catalysed by 3-hydroxyacyl-[acyl-carrier-protein] dehydratase: fabZ.
20) trans-Dodec-2-enoyl-[acp] => Dodecanoyl-[acyl-carrier protein]. Dodecanoyl-[acyl-carrier protein] + NAD+ <=> trans-Dodec-2-enoyl-[acp] + NADH + H+ (R04724, EC 1.3.1.9). Catalysed by enoyl-[acyl-carrier protein] reductase I: AX768_05455. Alternatively: Dodecanoyl-[acyl-carrier protein] + NADP+ <=> trans-Dodec-2-enoyl-[acp] + NADPH + H+ (R04725, EC 1.3.1.10). Catalysed by enoyl-[acyl-carrier protein] reductase I: AX768_05455.
21) Dodecanoyl-[acyl-carrier protein] + Malonyl-[acyl-carrier protein] => 3-Oxotetradecanoyl-[acp]. Dodecanoyl-[acyl-carrier protein] + Malonyl-[acyl-carrier protein] <=> 3-Oxotetradecanoyl-[acp] + CO2 + Acyl-carrier protein (R04726, EC 2.3.1.179). Catalysed by 3-oxoacyl-[acyl-carrier-protein] synthase II: AX768_10785, AX768_30285.
22) 3-Oxotetradecanoyl-[acp] => (3R)-3-Hydroxytetradecanoyl-[acyl-carrier protein]. (3R)-3-Hydroxytetradecanoyl-[acyl-carrier protein] + NADP+ <=> 3-Oxotetradecanoyl-[acp] + NADPH + H+ (R04566, EC 1.1.1.100). Catalysed by 3-oxoacyl-[acyl-carrier protein] reductase: AX768_04790, fabG, AX768_16195, AX768_21045, AX768_21050, AX768_26085, AX768_29880, AX768_30265.
23) (3R)-3-Hydroxytetradecanoyl-[acyl-carrier protein] => trans-Tetradec-2-enoyl-[acp]. (3R)-3-Hydroxytetradecanoyl-[acyl-carrier protein] <=> trans-Tetradec-2-enoyl-[acp] + H2O (R04568, EC 4.2.1.59). Catalysed by 3-hydroxyacyl-[acyl-carrier-protein] dehydratase: fabZ.
24) trans-Tetradec-2-enoyl-[acp] => Tetradecanoyl-[acp]. Tetradecanoyl-[acp] + NAD+ <=> trans-Tetradec-2-enoyl-[acp] + NADH + H+ (R04966, EC 1.3.1.9). Catalysed by enoyl-[acyl-carrier protein] reductase I: AX768_05455. Alternatively: Tetradecanoyl-[acp] + NADP+ <=> trans-Tetradec-2-enoyl-[acp] + NADPH + H+ (R04967, EC 1.3.1.10). Catalysed by enoyl-[acyl-carrier protein] reductase I: AX768_05455.
25) Tetradecanoyl-[acp] + Malonyl-[acyl-carrier protein] => 3-Oxohexadecanoyl-[acp]. Tetradecanoyl-[acp] + Malonyl-[acyl-carrier protein] <=> 3-Oxohexadecanoyl-[acp] + CO2 + Acyl-carrier protein (R04968, EC 2.3.1.179). Catalysed by 3-oxoacyl-[acyl-carrier-protein] synthase II: AX768_10785, AX768_30285.
26) 3-Oxohexadecanoyl-[acp] => (3R)-3-Hydroxypalmitoyl-[acyl-carrier protein]. (3R)-3-Hydroxypalmitoyl-[acyl-carrier protein] + NADP+ <=> 3-Oxohexadecanoyl-[acp] + NADPH + H+ (R04543, EC 1.1.1.100). Catalysed by 3-oxoacyl-[acyl-carrier protein] reductase: AX768_04790, fabG, AX768_16195, AX768_21045, AX768_21050, AX768_26085, AX768_29880, AX768_30265.
27) (3R)-3-Hydroxypalmitoyl-[acyl-carrier protein] => trans-Hexadec-2-enoyl-[acp]. (3R)-3-Hydroxypalmitoyl-[acyl-carrier protein] <=> trans-Hexadec-2-enoyl-[acp] + H2O (R04544, EC 4.2.1.59). Catalysed by 3-hydroxyacyl-[acyl-carrier-protein] dehydratase: fabZ.
28) trans-Hexadec-2-enoyl-[acp] => Hexadecanoyl-[acp]. Hexadecanoyl-[acp] + NAD+ <=> trans-Hexadec-2-enoyl-[acp] + NADH + H+ (R04969, EC 1.3.1.9). Catalysed by enoyl-[acyl-carrier protein] reductase I: AX768_05455. Alternatively: Hexadecanoyl-[acp] + NADP+ <=> trans-Hexadec-2-enoyl-[acp] + NADPH + H+ (R04970, EC 1.3.1.10). Catalysed by enoyl-[acyl-carrier protein] reductase I: AX768_05455.

Reaction sequence 2
1) Palmitoyl-CoA => trans-Hexadec-2-enoyl-CoA. Palmitoyl-CoA + FAD <=> trans-Hexadec-2-enoyl-CoA + FADH2 (R01279, EC 1.3.8.7, 1.3.99.-). Catalysed by acyl-CoA dehydrogenase: AX768_08430, AX768_09935, AX768_21995, AX768_23525; acyl-CoA dehydrogenase: AX768_08650.
2) trans-Hexadec-2-enoyl-CoA <=> (S)-3-Hydroxyhexadecanoyl-CoA. (S)-3-Hydroxyhexadecanoyl-CoA <=> trans-Hexadec-2-enoyl-CoA + H2O (R04738, EC 4.2.1.17). Catalysed by enoyl-CoA hydratase: AX768_13295.
3) (S)-3-Hydroxyhexadecanoyl-CoA <=> 3-Oxopalmitoyl-CoA. (S)-3-Hydroxyhexadecanoyl-CoA + NAD+ <=> 3-Oxopalmitoyl-CoA + NADH + H+ (R04737, EC 1.1.1.35). Catalysed by 3-hydroxyacyl-CoA dehydrogenase: AX768_01040, AX768_06950.
4) 3-Oxopalmitoyl-CoA <=> Tetradecanoyl-CoA + Acetyl-CoA. Tetradecanoyl-CoA + Acetyl-CoA <=> CoA + 3-Oxopalmitoyl-CoA (R03991, EC 2.3.1.16). Catalysed by acetyl-CoA acyltransferase: AX768_06960, AX768_01045.
5) Tetradecanoyl-CoA => trans-Tetradec-2-enoyl-CoA. Tetradecanoyl-CoA + FAD <=> trans-Tetradec-2-enoyl-CoA + FADH2 (R03990, EC 1.3.8.7, 1.3.99.-). Catalysed by acyl-CoA dehydrogenase: AX768_08430, AX768_09935, AX768_21995, AX768_23525; acyl-CoA dehydrogenase: AX768_08650.
6) trans-Tetradec-2-enoyl-CoA <=> (S)-3-Hydroxytetradecanoyl-CoA. (S)-3-Hydroxytetradecanoyl-CoA <=> trans-Tetradec-2-enoyl-CoA + H2O (R04740, EC 4.2.1.17). Catalysed by enoyl-CoA hydratase: AX768_13295.
7) (S)-3-Hydroxytetradecanoyl-CoA <=> 3-Oxotetradecanoyl-CoA. (S)-3-Hydroxytetradecanoyl-CoA + NAD+ <=> 3-Oxotetradecanoyl-CoA + NADH (R04739, EC 1.1.1.35). Catalysed by 3-hydroxyacyl-CoA dehydrogenase: AX768_01040, AX768_06950.
8) 3-Oxotetradecanoyl-CoA <=> Lauroyl-CoA + Acetyl-CoA. Lauroyl-CoA + Acetyl-CoA <=> CoA + 3-Oxotetradecanoyl-CoA (R03858, EC 2.3.1.16). Catalysed by acetyl-CoA acyltransferase: AX768_06960, AX768_01045.
9) Lauroyl-CoA => 2-trans-Dodecenoyl-CoA. Lauroyl-CoA + FAD <=> 2-trans-Dodecenoyl-CoA + FADH2 (R03857, EC 1.3.8.7, 1.3.99.-). Catalysed by acyl-CoA dehydrogenase: AX768_08430, AX768_09935, AX768_21995, AX768_23525; acyl-CoA dehydrogenase: AX768_08650.
10) 2-trans-Dodecenoyl-CoA <=> (S)-3-Hydroxydodecanoyl-CoA. (S)-3-Hydroxydodecanoyl-CoA <=> 2-trans-Dodecenoyl-CoA + H2O (R04170, EC 4.2.1.17). Catalysed by enoyl-CoA hydratase: AX768_13295.
11) (S)-3-Hydroxydodecanoyl-CoA <=> 3-Oxododecanoyl-CoA. (S)-3-Hydroxydodecanoyl-CoA + NAD+ <=> 3-Oxododecanoyl-CoA + NADH + H+ (R04741, EC 1.1.1.35). Catalysed by 3-hydroxyacyl-CoA dehydrogenase: AX768_01040, AX768_06950.
12) 3-Oxododecanoyl-CoA <=> Decanoyl-CoA + Acetyl-CoA. Decanoyl-CoA + Acetyl-CoA <=> CoA + 3-Oxododecanoyl-CoA (R04742, EC 2.3.1.16). Catalysed by acetyl-CoA acyltransferase: AX768_06960, AX768_01045.
13) Decanoyl-CoA => trans-Dec-2-enoyl-CoA. Decanoyl-CoA + FAD <=> trans-Dec-2-enoyl-CoA + FADH2 (R04754, EC 1.3.8.7, 1.3.99.-). Catalysed by acyl-CoA dehydrogenase: AX768_08430, AX768_09935, AX768_21995, AX768_23525; acyl-CoA dehydrogenase: AX768_08650.
14) trans-Dec-2-enoyl-CoA <=> (S)-Hydroxydecanoyl-CoA. (S)-Hydroxydecanoyl-CoA <=> trans-Dec-2-enoyl-CoA + H2O (R04744, EC 4.2.1.17). Catalysed by enoyl-CoA hydratase: AX768_13295.
15) (S)-Hydroxydecanoyl-CoA <=> 3-Oxodecanoyl-CoA. (S)-Hydroxydecanoyl-CoA + NAD+ <=> 3-Oxodecanoyl-CoA + NADH + H+ (R04743, EC 1.1.1.35). Catalysed by 3-hydroxyacyl-CoA dehydrogenase: AX768_01040, AX768_06950.
16) 3-Oxodecanoyl-CoA <=> Octanoyl-CoA + Acetyl-CoA. Octanoyl-CoA + Acetyl-CoA <=> CoA + 3-Oxodecanoyl-CoA (R03778, EC 2.3.1.16). Catalysed by acetyl-CoA acyltransferase: AX768_06960, AX768_01045.
17) Octanoyl-CoA => trans-Oct-2-enoyl-CoA. Octanoyl-CoA + FAD <=> trans-Oct-2-enoyl-CoA + FADH2 (R03777, EC 1.3.8.7, 1.3.99.-). Catalysed by acyl-CoA dehydrogenase: AX768_08430, AX768_09935, AX768_21995, AX768_23525; acyl-CoA dehydrogenase: AX768_08650.
18) trans-Oct-2-enoyl-CoA <=> (S)-3-Hydroxyoctanoyl-CoA. (S)-3-Hydroxyoctanoyl-CoA <=> trans-Oct-2-enoyl-CoA + H2O (R04746, EC 4.2.1.17). Catalysed by enoyl-CoA hydratase: AX768_13295.
19) (S)-3-Hydroxyoctanoyl-CoA <=> 3-Oxooctanoyl-CoA. (S)-3-Hydroxyoctanoyl-CoA + NAD+ <=> 3-Oxooctanoyl-CoA + NADH + H+ (R04745, EC 1.1.1.35). Catalysed by 3-hydroxyacyl-CoA dehydrogenase: AX768_01040, AX768_06950.
20) 3-Oxooctanoyl-CoA <=> Hexanoyl-CoA + Acetyl-CoA. Hexanoyl-CoA + Acetyl-CoA <=> CoA + 3-Oxooctanoyl-CoA (R04747, EC 2.3.1.16). Catalysed by acetyl-CoA acyltransferase: AX768_06960, AX768_01045.
21) Hexanoyl-CoA => trans-Hex-2-enoyl-CoA. Hexanoyl-CoA + FAD <=> trans-Hex-2-enoyl-CoA + FADH2 (R04751, EC 1.3.8.7, 1.3.99.-). Catalysed by acyl-CoA dehydrogenase: AX768_08430, AX768_09935, AX768_21995, AX768_23525; acyl-CoA dehydrogenase: AX768_08650.
22) trans-Hex-2-enoyl-CoA <=> (S)-Hydroxyhexanoyl-CoA. (S)-Hydroxyhexanoyl-CoA <=> trans-Hex-2-enoyl-CoA + H2O (R04749, EC 4.2.1.17). Catalysed by enoyl-CoA hydratase: AX768_13295.
23) (S)-Hydroxyhexanoyl-CoA <=> 3-Oxohexanoyl-CoA. (S)-Hydroxyhexanoyl-CoA + NAD+ <=> 3-Oxohexanoyl-CoA + NADH + H+ (R04748, EC 1.1.1.35). Catalysed by 3-hydroxyacyl-CoA dehydrogenase: AX768_01040, AX768_06950.
24) 3-Oxohexanoyl-CoA <=> Butanoyl-CoA + Acetyl-CoA. Acetyl-CoA + Butanoyl-CoA <=> CoA + 3-Oxohexanoyl-CoA (R01177, EC 2.3.1.16, 2.3.1.9). Catalysed by acetyl-CoA C-acetyltransferase: AX768_00040, AX768_06960, AX768_07975, AX768_08005, AX768_08665, AX768_28485; acetyl-CoA acyltransferase: AX768_06960, AX768_01045.
25) Butanoyl-CoA <=> Crotonoyl-CoA. Butanoyl-CoA + FAD <=> FADH2 + Crotonoyl-CoA (R01175, EC 1.3.8.7, 1.3.99.-). Catalysed by acyl-CoA dehydrogenase: AX768_08430, AX768_09935, AX768_21995, AX768_23525; acyl-CoA dehydrogenase: AX768_08650.
26) Crotonoyl-CoA <=> (S)-3-Hydroxybutanoyl-CoA. (S)-3-Hydroxybutanoyl-CoA <=> Crotonoyl-CoA + H2O (R03026, EC 4.2.1.17). Catalysed by enoyl-CoA hydratase: AX768_13295.
27) (S)-3-Hydroxybutanoyl-CoA <=> Acetoacetyl-CoA. (S)-3-Hydroxybutanoyl-CoA + NAD+ <=> Acetoacetyl-CoA + NADH + H+ (R01975, EC 1.1.1.35). Catalysed by 3-hydroxyacyl-CoA dehydrogenase: AX768_01040, AX768_06950.
28) Acetoacetyl-CoA <=> Acetyl-CoA. 2 Acetyl-CoA <=> CoA + Acetoacetyl-CoA (R00238, EC 2.3.1.16, 2.3.1.9). Catalysed by acetyl-CoA C-acetyltransferase: AX768_00040, AX768_06960, AX768_07975, AX768_08005, AX768_08665, AX768_28485; acetyl-CoA acyltransferase: AX768_06960, AX768_01045.

Reaction sequence 3 (genes listed for only part of it)
1) Acetyl-CoA => Malonyl-CoA. ATP + Acetyl-CoA + HCO3- <=> ADP + Orthophosphate + Malonyl-CoA (R00742, EC 6.4.1.2). Catalysed by acetyl-CoA carboxylase, biotin carboxylase subunit: AX768_12880; acetyl-CoA carboxylase carboxyl transferase subunit alpha: AX768_05400; acetyl-CoA carboxylase carboxyl transferase subunit beta: AX768_22985; acetyl-CoA carboxylase biotin carboxyl carrier protein: AX768_12875.
2) Malonyl-CoA => Malonyl-[acyl-carrier protein]. Malonyl-CoA + Acyl-carrier protein <=> CoA + Malonyl-[acyl-carrier protein] (R01626, EC 2.3.1.39). Catalysed by [acyl-carrier-protein] S-malonyltransferase: AX768_10800.
3) From the substrate of step 1: Acetyl-CoA => Acetyl-[acyl-carrier protein]. Reaction R01624. No gene is listed for this step.
4) Acetyl-[acyl-carrier protein] + Malonyl-[acyl-carrier protein] => Acetoacetyl-[acp]. Reaction R04355 (AX768_10785, AX768_30285), as in step 1 of reaction sequence 1.
  Alternative to steps 3-4: Acetyl-CoA + Malonyl-[acyl-carrier protein] => Acetoacetyl-[acp]. Acetyl-CoA + Malonyl-[acyl-carrier protein] <=> Acetoacetyl-[acp] + CoA + CO2 (R10707, EC 2.3.1.180). Catalysed by 3-oxoacyl-[acyl-carrier-protein] synthase III: AX768_10805.

Further reactions
  Hexadecanoic acid => Palmitoyl-CoA. ATP + Hexadecanoic acid + CoA <=> AMP + Palmitoyl-CoA + Diphosphate (R01280, EC 6.2.1.3). Catalysed by long-chain-fatty-acid---CoA ligase: AX768_12470, AX768_13255.
  Hexadecanoyl-[acp] => 3-Oxostearoyl-[acp]. Hexadecanoyl-[acp] + Malonyl-[acyl-carrier protein] <=> 3-Oxostearoyl-[acp] + Acyl-carrier protein + CO2 (R07762, EC 2.3.1.179). Catalysed by 3-oxoacyl-[acyl-carrier-protein] synthase II: AX768_10785, AX768_30285.
  3-Oxostearoyl-[acp] => (3R)-3-Hydroxyoctadecanoyl-[acyl-carrier protein]. 3-Oxostearoyl-[acp] + NADPH + H+ <=> (3R)-3-Hydroxyoctadecanoyl-[acyl-carrier protein] + NADP+ (R07763, EC 1.1.1.100). Catalysed by 3-oxoacyl-[acyl-carrier protein] reductase: AX768_04790, fabG, AX768_16195, AX768_21045, AX768_21050, AX768_26085, AX768_29880, AX768_30265.
  (3R)-3-Hydroxyoctadecanoyl-[acyl-carrier protein] => (2E)-Octadecenoyl-[acp]. (3R)-3-Hydroxyoctadecanoyl-[acyl-carrier protein] <=> (2E)-Octadecenoyl-[acp] + H2O (R07764, EC 2.3.1.-, 4.2.1.-). Catalysed by 3-hydroxyacyl-[acyl-carrier-protein] dehydratase: fabZ.
  (2E)-Octadecenoyl-[acp] => Octadecanoyl-[acyl-carrier protein]. (2E)-Octadecenoyl-[acp] + NADH + H+ <=> Octadecanoyl-[acyl-carrier protein] + NAD+ (R07765, EC 1.3.1.9). Catalysed by enoyl-[acyl-carrier protein] reductase I: AX768_05455.
  Links Stearoyl-CoA and Oleoyl-CoA. Stearoyl-CoA + 2 Ferrocytochrome b5 + Oxygen + 2 H+ <=> Oleoyl-CoA + 2 Ferricytochrome b5 + 2 H2O (R02222, EC 1.14.19.1). Catalysed by stearoyl-CoA desaturase (Delta-9 desaturase): AX768_02985.

The pathway described above: Fatty acid metabolism - Burkholderia sp. PAMC 28687
KEGG pathway bui01212
Class: Pathway map

Modules complete in this genome
  beta-Oxidation, acyl-CoA synthesis (M00086)
  Fatty acid biosynthesis, initiation (M00082)
  Fatty acid biosynthesis, elongation (M00083)
  beta-Oxidation (M00087)
